Pathway: Metabolic pathways - Taylorella asinigenitalis MCE3 (part 2 of 4)
KEGG pathway tas01100
Organism: Taylorella asinigenitalis MCE3 (Prokaryotes > Bacteria > Betaproteobacteria > Taylorella)
Derived from the reference map by orthology, which does not show that the pathway is active here.

Guanine ribonucleotide biosynthesis, IMP => GDP,GTP (module M00050, complete in this genome):
(2) Xanthosine 5'-phosphate <=> GMP. ATP + Xanthosine 5'-phosphate + Ammonia <=> AMP + Diphosphate + GMP (R01230, EC 6.3.5.2). Catalysed by GMP synthase (glutamine-hydrolysing): TASI_0720. Alternatively: ATP + Xanthosine 5'-phosphate + L-Glutamine + H2O <=> AMP + Diphosphate + GMP + L-Glutamate (R01231, EC 6.3.5.2). Catalysed by GMP synthase (glutamine-hydrolysing): TASI_0720.
(3) GMP <=> GDP. ATP + GMP <=> ADP + GDP (R00332, EC 2.7.4.8). Catalysed by guanylate kinase: TASI_0974.
(4) GDP <=> GTP. ATP + GDP <=> ADP + GTP (R00330, EC 2.7.4.6). Catalysed by nucleoside-diphosphate kinase: TASI_0756.

Pyrimidine ribonucleotide biosynthesis, UMP => UDP/UTP,CDP/CTP (module M00052, complete in this genome):
(1) UMP <=> UDP. ATP + UMP <=> ADP + UDP (R00158, EC 2.7.4.22). Catalysed by uridylate kinase: TASI_0887.
(2) UDP <=> UTP. ATP + UDP <=> ADP + UTP (R00156, EC 2.7.4.6). Catalysed by nucleoside-diphosphate kinase: TASI_0756.
(3) UTP <=> CTP. ATP + UTP + Ammonia <=> ADP + Orthophosphate + CTP (R00571, EC 6.3.4.2). Catalysed by CTP synthase: TASI_1052. Alternatively: ATP + UTP + L-Glutamine + H2O <=> ADP + Orthophosphate + CTP + L-Glutamate (R00573, EC 6.3.4.2). Catalysed by CTP synthase: TASI_1052.
(4) CTP <=> CDP. ATP + CDP <=> ADP + CTP (R00570, EC 2.7.4.6). Catalysed by nucleoside-diphosphate kinase: TASI_0756.

Coenzyme A biosynthesis, pantothenate => CoA (module M00120, complete in this genome):
(1) Pantothenate <=> D-4'-Phosphopantothenate. ATP + Pantothenate <=> ADP + D-4'-Phosphopantothenate (R03018, EC 2.7.1.33). Catalysed by type III pantothenate kinase: TASI_0054.
(2) D-4'-Phosphopantothenate <=> (R)-4'-Phosphopantothenoyl-L-cysteine. CTP + D-4'-Phosphopantothenate + L-Cysteine <=> CMP + Diphosphate + (R)-4'-Phosphopantothenoyl-L-cysteine (R04231, EC 6.3.2.5). Catalysed by phosphopantothenoylcysteine decarboxylase / phosphopantothenate---cysteine ligase: TASI_1093.
(3) (R)-4'-Phosphopantothenoyl-L-cysteine <=> Pantetheine 4'-phosphate. (R)-4'-Phosphopantothenoyl-L-cysteine <=> Pantetheine 4'-phosphate + CO2 (R03269, EC 4.1.1.36). Catalysed by phosphopantothenoylcysteine decarboxylase / phosphopantothenate---cysteine ligase: TASI_1093.
(4) Pantetheine 4'-phosphate <=> Dephospho-CoA. ATP + Pantetheine 4'-phosphate <=> Diphosphate + Dephospho-CoA (R03035, EC 2.7.7.3). Catalysed by pantetheine-phosphate adenylyltransferase: TASI_0343.
(5) Dephospho-CoA <=> CoA. ATP + Dephospho-CoA <=> ADP + CoA (R00130, EC 2.7.1.24). Catalysed by dephospho-CoA kinase: TASI_0194.

Biotin biosynthesis, pimeloyl-ACP/CoA => biotin (module M00123, complete in this genome):
(1) Pimeloyl-[acyl-carrier protein] <=> 8-Amino-7-oxononanoate. Pimeloyl-[acyl-carrier protein] + L-Alanine <=> 8-Amino-7-oxononanoate + Acyl-carrier protein + CO2 (R10124, EC 2.3.1.47). Catalysed by 8-amino-7-oxononanoate synthase: TASI_0281.
(2) New starting compound: Pimeloyl-CoA <=> 8-Amino-7-oxononanoate. Pimeloyl-CoA + L-Alanine <=> 8-Amino-7-oxononanoate + CoA + CO2 (R03210, EC 2.3.1.47). Catalysed by 8-amino-7-oxononanoate synthase: TASI_0281.
(3) 8-Amino-7-oxononanoate <=> 7,8-Diaminononanoate. S-Adenosyl-L-methionine + 8-Amino-7-oxononanoate <=> S-Adenosyl-4-methylthio-2-oxobutanoate + 7,8-Diaminononanoate (R03231, EC 2.6.1.62). Catalysed by adenosylmethionine---8-amino-7-oxononanoate aminotransferase: TASI_0280.
(4) 7,8-Diaminononanoate <=> Dethiobiotin. ATP + 7,8-Diaminononanoate + CO2 <=> ADP + Orthophosphate + Dethiobiotin (R03182, EC 6.3.3.3). Catalysed by dethiobiotin synthetase: TASI_0284.
(5) Dethiobiotin <=> Biotin. Dethiobiotin + Sulfur donor + 2 S-Adenosyl-L-methionine + 2 e- + 2 H+ <=> Biotin + 2 L-Methionine + 2 5'-Deoxyadenosine (R01078, EC 2.8.1.6). Catalysed by biotin synthase: TASI_0300.

Adenine ribonucleotide biosynthesis, IMP => ADP,ATP (module M00049, complete in this genome):
(1) IMP <=> N6-(1,2-Dicarboxyethyl)-AMP. GTP + IMP + L-Aspartate <=> GDP + Orthophosphate + N6-(1,2-Dicarboxyethyl)-AMP (R01135, EC 6.3.4.4). Catalysed by adenylosuccinate synthase: TASI_0768.
(2) N6-(1,2-Dicarboxyethyl)-AMP <=> AMP. N6-(1,2-Dicarboxyethyl)-AMP <=> Fumarate + AMP (R01083, EC 4.3.2.2). Catalysed by adenylosuccinate lyase: TASI_0586.
(3) AMP <=> ADP. ATP + AMP <=> 2 ADP (R00127, EC 2.7.4.3). Catalysed by adenylate kinase: TASI_0920.
(4) ADP <=> ATP. ATP + NDP <=> ADP + Nucleoside triphosphate (R00331, EC 2.7.4.6). Catalysed by nucleoside-diphosphate kinase: TASI_0756.

CMP-KDO biosynthesis, ribulose-5P => CMP-KDO (module M00063, complete in this genome):
(1) D-Ribulose 5-phosphate <=> D-Arabinose 5-phosphate. D-Arabinose 5-phosphate <=> D-Ribulose 5-phosphate (R01530, EC 5.3.1.13). Catalysed by arabinose-5-phosphate isomerase: TASI_0244.
(2) D-Arabinose 5-phosphate <=> 3-Deoxy-D-manno-octulosonate 8-phosphate. 3-Deoxy-D-manno-octulosonate 8-phosphate + Orthophosphate <=> Phosphoenolpyruvate + D-Arabinose 5-phosphate + H2O (R03254, EC 2.5.1.55). Catalysed by 2-dehydro-3-deoxyphosphooctonate aldolase (KDO 8-P synthase): TASI_1051.
(3) 3-Deoxy-D-manno-octulosonate 8-phosphate <=> 3-Deoxy-D-manno-octulosonate. 3-Deoxy-D-manno-octulosonate 8-phosphate + H2O <=> 3-Deoxy-D-manno-octulosonate + Orthophosphate (R03350, EC 3.1.3.45). Catalysed by 3-deoxy-D-manno-octulosonate 8-phosphate phosphatase (KDO 8-P phosphatase): TASI_0243.
(4) 3-Deoxy-D-manno-octulosonate <=> CMP-3-deoxy-D-manno-octulosonate. CTP + 3-Deoxy-D-manno-octulosonate <=> Diphosphate + CMP-3-deoxy-D-manno-octulosonate (R03351, EC 2.7.7.38). Catalysed by 3-deoxy-manno-octulosonate cytidylyltransferase (CMP-KDO synthetase): TASI_0919.

Glycine cleavage system (module M00621, complete in this genome):
(1) Glycine + Lipoylprotein <=> [Protein]-S8-aminomethyldihydrolipoyllysine + CO2 (R03425, EC 1.4.4.2). Catalysed by glycine cleavage system P protein (glycine dehydrogenase): TASI_0325.
(2) [Protein]-S8-aminomethyldihydrolipoyllysine + Tetrahydrofolate <=> Dihydrolipoylprotein + 5,10-Methylenetetrahydrofolate + Ammonia (R04125, EC 2.1.2.10). Catalysed by glycine cleavage system T protein (aminomethyltransferase): TASI_0323.
(3) Dihydrolipoylprotein <=> Lipoylprotein. Dihydrolipoylprotein + NAD+ <=> Lipoylprotein + NADH + H+ (R03815, EC 1.8.1.4). Catalysed by dihydrolipoyl dehydrogenase: TASI_0901, TASI_0981.
(4) From the substrate of step 2: Glycine + Tetrahydrofolate <=> Ammonia + 5,10-Methylenetetrahydrofolate. Glycine + Tetrahydrofolate + NAD+ <=> 5,10-Methylenetetrahydrofolate + Ammonia + CO2 + NADH + H+ (R01221, EC 1.4.1.27). Catalysed by glycine cleavage system P protein (glycine dehydrogenase): TASI_0325; dihydrolipoyl dehydrogenase: TASI_0901, TASI_0981; glycine cleavage system T protein (aminomethyltransferase): TASI_0323; glycine cleavage system H protein: TASI_0324.

Leucine biosynthesis, 2-oxoisovalerate => 2-oxoisocaproate (module M00432, complete in this genome):
(1) 3-Methyl-2-oxobutanoic acid + Acetyl-CoA <=> alpha-Isopropylmalate. alpha-Isopropylmalate + CoA <=> Acetyl-CoA + 3-Methyl-2-oxobutanoic acid + H2O (R01213, EC 2.3.3.13). Catalysed by 2-isopropylmalate synthase: TASI_0024.
(2) alpha-Isopropylmalate => (2R,3S)-3-Isopropylmalate. alpha-Isopropylmalate <=> 2-Isopropylmaleate + H2O (R03968, EC 4.2.1.33). Catalysed by 3-isopropylmalate/(R)-2-methylmalate dehydratase large subunit: TASI_0805; 3-isopropylmalate/(R)-2-methylmalate dehydratase small subunit: TASI_0806. Then: (2R,3S)-3-Isopropylmalate <=> 2-Isopropylmaleate + H2O (R04001, EC 4.2.1.33). Catalysed by 3-isopropylmalate/(R)-2-methylmalate dehydratase large subunit: TASI_0805; 3-isopropylmalate/(R)-2-methylmalate dehydratase small subunit: TASI_0806.
(3) (2R,3S)-3-Isopropylmalate <=> 4-Methyl-2-oxopentanoate. (2R,3S)-3-Isopropylmalate + NAD+ <=> (2S)-2-Isopropyl-3-oxosuccinate + NADH + H+ (R04426, EC 1.1.1.85). Catalysed by 3-isopropylmalate dehydrogenase: TASI_0807. Then: 4-Methyl-2-oxopentanoate + CO2 <=> (2S)-2-Isopropyl-3-oxosuccinate (R01652). Non-enzymatic.

Fatty acid biosynthesis, initiation (module M00082, complete in this genome):
(1) Acetyl-CoA <=> Malonyl-CoA. ATP + Acetyl-CoA + HCO3- <=> ADP + Orthophosphate + Malonyl-CoA (R00742, EC 6.4.1.2). Catalysed by acetyl-CoA carboxylase, biotin carboxylase subunit: TASI_1384; acetyl-CoA carboxylase carboxyl transferase subunit alpha: TASI_0645; acetyl-CoA carboxylase carboxyl transferase subunit beta: TASI_0527; acetyl-CoA carboxylase biotin carboxyl carrier protein: TASI_1385.
(2) Malonyl-CoA <=> Malonyl-[acyl-carrier protein]. Malonyl-CoA + Acyl-carrier protein <=> CoA + Malonyl-[acyl-carrier protein] (R01626, EC 2.3.1.39). Catalysed by [acyl-carrier-protein] S-malonyltransferase: TASI_0537.
(3) From the substrate of step 1: Acetyl-CoA <=> Acetyl-[acyl-carrier protein]. Reaction R01624. No gene is listed for this step.
(4) Acetyl-[acyl-carrier protein] + Malonyl-[acyl-carrier protein] <=> Acetoacetyl-[acp]. Reaction R04355 (TASI_0540), as in step 1 of module M00083.
  Alternative to steps 3-4: Acetyl-CoA + Malonyl-[acyl-carrier protein] <=> Acetoacetyl-[acp]. Acetyl-CoA + Malonyl-[acyl-carrier protein] <=> Acetoacetyl-[acp] + CoA + CO2 (R10707, EC 2.3.1.180). Catalysed by 3-oxoacyl-[acyl-carrier-protein] synthase III: TASI_0536.

Lipoic acid biosynthesis, plants and bacteria, octanoyl-ACP => dihydrolipoyl-E2/H (module M00881, complete in this genome):
(1) Octanoyl-[acp] <=> [Lipoyl-carrier protein E2]-N6-octanoyl-L-lysine. Octanoyl-[acp] + Lipoyl-carrier protein E2 <=> [Lipoyl-carrier protein E2]-N6-octanoyl-L-lysine + Acyl-carrier protein (R12427, EC 2.3.1.181). Catalysed by lipoyl(octanoyl) transferase: TASI_0060.
(2) [Lipoyl-carrier protein E2]-N6-octanoyl-L-lysine <=> Enzyme N6-(dihydrolipoyl)lysine. [Lipoyl-carrier protein E2]-N6-octanoyl-L-lysine + [Fe-S] cluster scaffold protein carrying a [4Fe-4S]2+ cluster + 2 S-Adenosyl-L-methionine + 2 Reduced [2Fe-2S] ferredoxin + 8 H+ <=> Enzyme N6-(dihydrolipoyl)lysine + [Fe-S] cluster scaffold protein + 2 Hydrogen sulfide + 4 Fe2+ + 2 L-Methionine + 2 5'-Deoxyadenosine + 2 Oxidized [2Fe-2S] ferredoxin (R12423, EC 2.8.1.8). Catalysed by lipoyl synthase: TASI_0063.
(3) From the substrate of step 1: Octanoyl-[acp] <=> [Glycine cleavage system H]-N6-octanoyl-L-lysine. Octanoyl-[acp] + Glycine cleavage system H <=> [Glycine cleavage system H]-N6-octanoyl-L-lysine + Acyl-carrier protein (R12428, EC 2.3.1.181). Catalysed by lipoyl(octanoyl) transferase: TASI_0060.
(4) [Glycine cleavage system H]-N6-octanoyl-L-lysine <=> Dihydrolipoylprotein. [Glycine cleavage system H]-N6-octanoyl-L-lysine + [Fe-S] cluster scaffold protein carrying a [4Fe-4S]2+ cluster + 2 S-Adenosyl-L-methionine + 2 Reduced [2Fe-2S] ferredoxin + 8 H+ <=> Dihydrolipoylprotein + [Fe-S] cluster scaffold protein + 2 Hydrogen sulfide + 4 Fe2+ + 2 L-Methionine + 2 5'-Deoxyadenosine + 2 Oxidized [2Fe-2S] ferredoxin (R12424, EC 2.8.1.8). Catalysed by lipoyl synthase: TASI_0063.

UDP-MurNAc biosynthesis, anhMurNAc => UDP-MurNAc (module M00996, complete in this genome):
(1) 1,6-Anhydro-N-acetyl-beta-muramate <=> N-Acetylmuramic acid 6-phosphate. ATP + 1,6-Anhydro-N-acetyl-beta-muramate + H2O <=> ADP + N-Acetylmuramic acid 6-phosphate (R12755, EC 2.7.1.170). Catalysed by anhydro-N-acetylmuramic acid kinase: TASI_1369.
(2) N-Acetylmuramic acid 6-phosphate <=> N-Acetylmuramate. N-Acetylmuramic acid 6-phosphate + H2O <=> N-Acetylmuramate + Orthophosphate (R11785, EC 3.1.3.105). Catalysed by N-acetyl-D-muramate 6-phosphate phosphatase: TASI_0601.
(3) N-Acetylmuramate <=> N-Acetylmuramic acid alpha-1-phosphate. N-Acetylmuramate + ATP <=> N-Acetylmuramic acid alpha-1-phosphate + ADP (R11024, EC 2.7.1.221). Catalysed by N-acetylmuramate 1-kinase: TASI_1301.
(4) N-Acetylmuramic acid alpha-1-phosphate <=> UDP-N-acetylmuramate. N-Acetylmuramic acid alpha-1-phosphate + UTP <=> UDP-N-acetylmuramate + Diphosphate (R11025, EC 2.7.7.99). Catalysed by N-acetyl-alpha-D-muramate 1-phosphate uridylyltransferase: TASI_1302.

Serine biosynthesis, glycerate-3P => serine (module M00020, complete in this genome):
(1) 3-Phospho-D-glycerate <=> 3-Phosphonooxypyruvate. 3-Phospho-D-glycerate + NAD+ <=> 3-Phosphonooxypyruvate + NADH + H+ (R01513, EC 1.1.1.95). Catalysed by D-3-phosphoglycerate dehydrogenase / 2-oxoglutarate reductase: TASI_1558.
(2) 3-Phosphonooxypyruvate <=> O-Phospho-L-serine. O-Phospho-L-serine + 2-Oxoglutarate <=> 3-Phosphonooxypyruvate + L-Glutamate (R04173, EC 2.6.1.52). Catalysed by phosphoserine aminotransferase: TASI_0605.
(3) O-Phospho-L-serine <=> L-Serine. O-Phospho-L-serine + H2O <=> L-Serine + Orthophosphate (R00582, EC 3.1.3.3). Catalysed by phosphoserine phosphatase: TASI_0497.

Phenylalanine biosynthesis, chorismate => phenylpyruvate => phenylalanine (module M00024, complete in this genome):
(1) Chorismate <=> Prephenate (R01715, EC 5.4.99.5). Catalysed by chorismate mutase / prephenate dehydratase: TASI_0606.
(2) Prephenate <=> Phenylpyruvate. Prephenate <=> Phenylpyruvate + H2O + CO2 (R01373, EC 4.2.1.51). Catalysed by chorismate mutase / prephenate dehydratase: TASI_0606.
(3) Phenylpyruvate <=> L-Phenylalanine. L-Phenylalanine + 2-Oxoglutarate <=> Phenylpyruvate + L-Glutamate (R00694, EC 2.6.1.57). Catalysed by aromatic-amino-acid transaminase: TASI_0826.

Tyrosine biosynthesis, chorismate => HPP => tyrosine (module M00025, complete in this genome):
(1) Chorismate <=> Prephenate. Reaction R01715 (TASI_0606), as in step 1 of module M00024.
(2) Prephenate <=> 3-(4-Hydroxyphenyl)pyruvate. Prephenate + NAD+ <=> 3-(4-Hydroxyphenyl)pyruvate + CO2 + NADH + H+ (R01728, EC 1.3.1.12). Catalysed by prephenate dehydrogenase: TASI_0607.
(3) 3-(4-Hydroxyphenyl)pyruvate <=> L-Tyrosine. L-Tyrosine + 2-Oxoglutarate <=> 3-(4-Hydroxyphenyl)pyruvate + L-Glutamate (R00734, EC 2.6.1.57). Catalysed by aromatic-amino-acid transaminase: TASI_0826.

Arginine biosynthesis, ornithine => arginine (module M00844, complete in this genome):
(1) Carbamoyl phosphate + L-Ornithine <=> L-Citrulline. Carbamoyl phosphate + L-Ornithine <=> Orthophosphate + L-Citrulline (R01398, EC 2.1.3.3). Catalysed by ornithine carbamoyltransferase: TASI_0924.
(2) L-Citrulline + L-Aspartate <=> N-(L-Arginino)succinate. ATP + L-Citrulline + L-Aspartate <=> AMP + Diphosphate + N-(L-Arginino)succinate (R01954, EC 6.3.4.5). Catalysed by argininosuccinate synthase: TASI_0925.
(3) N-(L-Arginino)succinate <=> L-Arginine + Fumarate. N-(L-Arginino)succinate <=> Fumarate + L-Arginine (R01086, EC 4.3.2.1). Catalysed by argininosuccinate lyase: TASI_0833.

Cysteine biosynthesis, serine => cysteine (module M00021, complete in this genome):
(1) L-Serine <=> O-Acetyl-L-serine. L-Serine + Acetyl-CoA <=> O-Acetyl-L-serine + CoA (R00586, EC 2.3.1.30). Catalysed by serine O-acetyltransferase: TASI_0196.
(2) O-Acetyl-L-serine + Hydrogen sulfide <=> L-Cysteine. O-Acetyl-L-serine + Hydrogen sulfide <=> L-Cysteine + Acetate (R00897, EC 2.5.1.47). Catalysed by cysteine synthase: TASI_0710.

Proline degradation, proline => glutamate (module M00970, complete in this genome):
(1) L-Proline <=> (S)-1-Pyrroline-5-carboxylate. L-Proline + Quinone <=> (S)-1-Pyrroline-5-carboxylate + Hydroquinone (R01253, EC 1.5.5.2). Catalysed by RHH-type transcriptional regulator, proline utilization regulon repressor / proline dehydrogenase / delta 1-pyrroline-5-carboxylate dehydrogenase: TASI_0376.
(2) (S)-1-Pyrroline-5-carboxylate <=> L-Glutamate 5-semialdehyde. L-Glutamate 5-semialdehyde <=> (S)-1-Pyrroline-5-carboxylate + H2O (R03314). Non-enzymatic.
(3) L-Glutamate 5-semialdehyde <=> L-Glutamate. L-Glutamate 5-semialdehyde + NADP+ + H2O <=> L-Glutamate + NADPH + H+ (R13148, EC 1.2.1.88). Catalysed by RHH-type transcriptional regulator, proline utilization regulon repressor / proline dehydrogenase / delta 1-pyrroline-5-carboxylate dehydrogenase: TASI_0376.

Reductive pentose phosphate cycle (Calvin cycle) (module M00165, partly present):
(1) CO2 + D-Ribulose 1,5-bisphosphate <=> 3-Phospho-D-glycerate. Reaction R00024. No gene is listed for this step.
(2) 3-Phospho-D-glycerate <=> 3-Phospho-D-glyceroyl phosphate. ATP + 3-Phospho-D-glycerate <=> ADP + 3-Phospho-D-glyceroyl phosphate (R01512, EC 2.7.2.3). Catalysed by phosphoglycerate kinase: TASI_1326.
(3) 3-Phospho-D-glyceroyl phosphate <=> D-Glyceraldehyde 3-phosphate. D-Glyceraldehyde 3-phosphate + Orthophosphate + NAD+ <=> 3-Phospho-D-glyceroyl phosphate + NADH + H+ (R01061, EC 1.2.1.12). Catalysed by glyceraldehyde 3-phosphate dehydrogenase (phosphorylating): TASI_1327.
(4) D-Glyceraldehyde 3-phosphate <=> Glycerone phosphate (R01015, EC 5.3.1.1). Catalysed by triosephosphate isomerase (TIM): TASI_0409.
(5) D-Glyceraldehyde 3-phosphate + Glycerone phosphate <=> D-Fructose 1,6-bisphosphate. D-Fructose 1,6-bisphosphate <=> Glycerone phosphate + D-Glyceraldehyde 3-phosphate (R01068, EC 4.1.2.13). Catalysed by fructose-bisphosphate aldolase, class II: TASI_1324.
(6) D-Fructose 1,6-bisphosphate <=> D-Fructose 6-phosphate. D-Fructose 1,6-bisphosphate + H2O <=> D-Fructose 6-phosphate + Orthophosphate (R00762, EC 3.1.3.11). Catalysed by fructose-1,6-bisphosphatase I: TASI_0582.
(7) D-Fructose 6-phosphate + D-Glyceraldehyde 3-phosphate <=> D-Erythrose 4-phosphate + D-Xylulose 5-phosphate (R01067, EC 2.2.1.1). Catalysed by transketolase: TASI_1328.
(8) D-Erythrose 4-phosphate + Glycerone phosphate <=> Sedoheptulose 1,7-bisphosphate. Sedoheptulose 1,7-bisphosphate <=> Glycerone phosphate + D-Erythrose 4-phosphate (R01829, EC 4.1.2.13). Catalysed by fructose-bisphosphate aldolase, class II: TASI_1324.
(9) From the product of step 7: D-Erythrose 4-phosphate + D-Fructose 6-phosphate <=> Sedoheptulose 7-phosphate + D-Glyceraldehyde 3-phosphate. Reaction R08575. No gene is listed for this step.
(10) From the product of step 8: Sedoheptulose 1,7-bisphosphate <=> Sedoheptulose 7-phosphate. Reaction R01845. No gene is listed for this step.
(11) Sedoheptulose 7-phosphate + D-Glyceraldehyde 3-phosphate <=> D-Ribose 5-phosphate + D-Xylulose 5-phosphate (R01641, EC 2.2.1.1). Catalysed by transketolase: TASI_1328.
(12) D-Ribose 5-phosphate <=> D-Ribulose 5-phosphate (R01056, EC 5.3.1.6). Catalysed by ribose 5-phosphate isomerase A: TASI_0961.
(13) From the product of step 11: D-Xylulose 5-phosphate <=> D-Ribulose 5-phosphate. D-Ribulose 5-phosphate <=> D-Xylulose 5-phosphate (R01529, EC 5.1.3.1). Catalysed by ribulose-phosphate 3-epimerase: TASI_0228.
(14) D-Ribulose 5-phosphate <=> D-Ribulose 1,5-bisphosphate. Reaction R01523. No gene is listed for this step.

Valine/isoleucine biosynthesis, pyruvate => valine / 2-oxobutanoate => isoleucine (module M00019, partly present):
(1) Pyruvate <=> (S)-2-Acetolactate. (S)-2-Acetolactate + CO2 <=> 2 Pyruvate (R00226, EC 2.2.1.6). Catalysed by acetolactate synthase I/II/III large subunit: TASI_1172; acetolactate synthase I/III small subunit: TASI_1171.
(2) (S)-2-Acetolactate <=> 3-Hydroxy-3-methyl-2-oxobutanoic acid (R05071, EC 1.1.1.86). Catalysed by ketol-acid reductoisomerase: TASI_1170.
(3) 3-Hydroxy-3-methyl-2-oxobutanoic acid => (R)-2,3-Dihydroxy-3-methylbutanoate. (R)-2,3-Dihydroxy-3-methylbutanoate + NADP+ <=> 3-Hydroxy-3-methyl-2-oxobutanoic acid + NADPH + H+ (R04440, EC 1.1.1.86). Catalysed by ketol-acid reductoisomerase: TASI_1170.
  Alternative to steps 2-3: (S)-2-Acetolactate => (R)-2,3-Dihydroxy-3-methylbutanoate. (R)-2,3-Dihydroxy-3-methylbutanoate + NADP+ <=> (S)-2-Acetolactate + NADPH + H+ (R04439, EC 1.1.1.86). Catalysed by ketol-acid reductoisomerase: TASI_1170.
(4) (R)-2,3-Dihydroxy-3-methylbutanoate <=> 3-Methyl-2-oxobutanoic acid. (R)-2,3-Dihydroxy-3-methylbutanoate <=> 3-Methyl-2-oxobutanoic acid + H2O (R04441, EC 4.2.1.9). Catalysed by dihydroxy-acid dehydratase: TASI_0200.
(5) 3-Methyl-2-oxobutanoic acid <=> L-Valine. Reaction R01214. No gene is listed for this step.
(6) New starting compound: 2-Oxobutanoate <=> (S)-2-Aceto-2-hydroxybutanoate. Pyruvate + 2-Oxobutanoate <=> (S)-2-Aceto-2-hydroxybutanoate + CO2 (R08648, EC 2.2.1.6). Catalysed by acetolactate synthase I/II/III large subunit: TASI_1172; acetolactate synthase I/III small subunit: TASI_1171.
(7) (S)-2-Aceto-2-hydroxybutanoate <=> (R)-3-Hydroxy-3-methyl-2-oxopentanoate (R05069, EC 1.1.1.86). Catalysed by ketol-acid reductoisomerase: TASI_1170.
(8) (R)-3-Hydroxy-3-methyl-2-oxopentanoate => (R)-2,3-Dihydroxy-3-methylpentanoate. (R)-2,3-Dihydroxy-3-methylpentanoate + NADP+ <=> (R)-3-Hydroxy-3-methyl-2-oxopentanoate + NADPH + H+ (R05068, EC 1.1.1.86). Catalysed by ketol-acid reductoisomerase: TASI_1170.
(9) (R)-2,3-Dihydroxy-3-methylpentanoate <=> (S)-3-Methyl-2-oxopentanoic acid. (R)-2,3-Dihydroxy-3-methylpentanoate <=> (S)-3-Methyl-2-oxopentanoic acid + H2O (R05070, EC 4.2.1.9). Catalysed by dihydroxy-acid dehydratase: TASI_0200.
(10) (S)-3-Methyl-2-oxopentanoic acid <=> L-Isoleucine. Reaction R02199. No gene is listed for this step.

Riboflavin biosynthesis, plants and bacteria, GTP => riboflavin/FMN/FAD (module M00125, partly present):
(1) GTP <=> 2,5-Diamino-6-(5-phospho-D-ribosylamino)pyrimidin-4(3H)-one. GTP + 4 H2O <=> Formate + 2,5-Diamino-6-(5-phospho-D-ribosylamino)pyrimidin-4(3H)-one + 2 Orthophosphate (R00425, EC 3.5.4.25). Catalysed by 3,4-dihydroxy 2-butanone 4-phosphate synthase / GTP cyclohydrolase II: TASI_0348.
(2) 2,5-Diamino-6-(5-phospho-D-ribosylamino)pyrimidin-4(3H)-one <=> 5-Amino-6-(5'-phosphoribosylamino)uracil. 2,5-Diamino-6-(5-phospho-D-ribosylamino)pyrimidin-4(3H)-one + H2O <=> 5-Amino-6-(5'-phosphoribosylamino)uracil + Ammonia (R03459, EC 3.5.4.26). Catalysed by diaminohydroxyphosphoribosylaminopyrimidine deaminase / 5-amino-6-(5-phosphoribosylamino)uracil reductase: TASI_1364.
(3) 5-Amino-6-(5'-phosphoribosylamino)uracil <=> 5-Amino-6-(5'-phospho-D-ribitylamino)uracil. 5-Amino-6-(5'-phospho-D-ribitylamino)uracil + NADP+ <=> 5-Amino-6-(5'-phosphoribosylamino)uracil + NADPH + H+ (R03458, EC 1.1.1.193). Catalysed by diaminohydroxyphosphoribosylaminopyrimidine deaminase / 5-amino-6-(5-phosphoribosylamino)uracil reductase: TASI_1364.
(4) 5-Amino-6-(5'-phospho-D-ribitylamino)uracil <=> 5-Amino-6-(1-D-ribitylamino)uracil. Reaction R07280. No gene is listed for this step.
(5) New starting compound: D-Ribulose 5-phosphate <=> L-3,4-Dihydroxybutan-2-one 4-phosphate. D-Ribulose 5-phosphate <=> L-3,4-Dihydroxybutan-2-one 4-phosphate + Formate (R07281, EC 4.1.99.12). Catalysed by 3,4-dihydroxy 2-butanone 4-phosphate synthase / GTP cyclohydrolase II: TASI_0348.
(6) 5-Amino-6-(1-D-ribitylamino)uracil + L-3,4-Dihydroxybutan-2-one 4-phosphate <=> 6,7-Dimethyl-8-(D-ribityl)lumazine. 5-Amino-6-(1-D-ribitylamino)uracil + L-3,4-Dihydroxybutan-2-one 4-phosphate <=> 6,7-Dimethyl-8-(D-ribityl)lumazine + 2 H2O + Orthophosphate (R04457, EC 2.5.1.78). Catalysed by 6,7-dimethyl-8-ribityllumazine synthase: TASI_0349.
(7) 6,7-Dimethyl-8-(D-ribityl)lumazine <=> Riboflavin. 2 6,7-Dimethyl-8-(D-ribityl)lumazine <=> Riboflavin + 5-Amino-6-(1-D-ribitylamino)uracil (R00066, EC 2.5.1.9). Catalysed by riboflavin synthase: TASI_1363.
(8) Riboflavin <=> FMN. ATP + Riboflavin <=> ADP + FMN (R00549, EC 2.7.1.26). Catalysed by riboflavin kinase / FMN adenylyltransferase: TASI_1090.
(9) FMN <=> FAD. ATP + FMN <=> Diphosphate + FAD (R00161, EC 2.7.7.2). Catalysed by riboflavin kinase / FMN adenylyltransferase: TASI_1090.

KDO2-lipid A biosynthesis, Raetz pathway, LpxL-LpxM type (module M00060, partly present):
(1) UDP-N-acetyl-alpha-D-glucosamine <=> UDP-3-O-(3-hydroxytetradecanoyl)-N-acetylglucosamine. (3R)-3-Hydroxytetradecanoyl-[acyl-carrier protein] + UDP-N-acetyl-alpha-D-glucosamine <=> Acyl-carrier protein + UDP-3-O-(3-hydroxytetradecanoyl)-N-acetylglucosamine (R04567, EC 2.3.1.129). Catalysed by UDP-N-acetylglucosamine acyltransferase: TASI_0877.
(2) UDP-3-O-(3-hydroxytetradecanoyl)-N-acetylglucosamine <=> UDP-3-O-(3-hydroxytetradecanoyl)-D-glucosamine. UDP-3-O-(3-hydroxytetradecanoyl)-N-acetylglucosamine + H2O <=> UDP-3-O-(3-hydroxytetradecanoyl)-D-glucosamine + Acetate (R04587, EC 3.5.1.108). Catalysed by UDP-3-O-[3-hydroxymyristoyl] N-acetylglucosamine deacetylase: TASI_1276.
(3) UDP-3-O-(3-hydroxytetradecanoyl)-D-glucosamine <=> UDP-2,3-bis(3-hydroxytetradecanoyl)glucosamine. UDP-3-O-(3-hydroxytetradecanoyl)-D-glucosamine + (3R)-3-Hydroxytetradecanoyl-[acyl-carrier protein] <=> UDP-2,3-bis(3-hydroxytetradecanoyl)glucosamine + Acyl-carrier protein (R04550, EC 2.3.1.191). Catalysed by UDP-3-O-[3-hydroxymyristoyl] glucosamine N-acyltransferase: TASI_0879.
(4) UDP-2,3-bis(3-hydroxytetradecanoyl)glucosamine <=> Lipid X. UDP-2,3-bis(3-hydroxytetradecanoyl)glucosamine + H2O <=> UMP + Lipid X (R04549, EC 3.6.1.54). Catalysed by UDP-2,3-diacylglucosamine hydrolase: TASI_0641.
(5) UDP-2,3-bis(3-hydroxytetradecanoyl)glucosamine + Lipid X <=> Lipid A disaccharide. UDP-2,3-bis(3-hydroxytetradecanoyl)glucosamine + Lipid X <=> UDP + Lipid A disaccharide (R04606, EC 2.4.1.182). Catalysed by lipid-A-disaccharide synthase: TASI_0876.
(6) Lipid A disaccharide <=> 2,3,2'3'-Tetrakis(3-hydroxytetradecanoyl)-D-glucosaminyl-1,6-beta-D-glucosamine 1,4'-bisphosphate. ATP + Lipid A disaccharide <=> ADP + 2,3,2'3'-Tetrakis(3-hydroxytetradecanoyl)-D-glucosaminyl-1,6-beta-D-glucosamine 1,4'-bisphosphate (R04657, EC 2.7.1.130). Catalysed by tetraacyldisaccharide 4'-kinase: TASI_0917.
(7) 2,3,2'3'-Tetrakis(3-hydroxytetradecanoyl)-D-glucosaminyl-1,6-beta-D-glucosamine 1,4'-bisphosphate <=> 3-Deoxy-D-manno-octulosonyl-lipid IV(A). 2,3,2'3'-Tetrakis(3-hydroxytetradecanoyl)-D-glucosaminyl-1,6-beta-D-glucosamine 1,4'-bisphosphate + CMP-3-deoxy-D-manno-octulosonate <=> 3-Deoxy-D-manno-octulosonyl-lipid IV(A) + CMP (R04658, EC 2.4.99.12). Catalysed by 3-deoxy-D-manno-octulosonic-acid transferase: TASI_0052.
(8) 3-Deoxy-D-manno-octulosonyl-lipid IV(A) <=> KDO2-lipid IVA. 3-Deoxy-D-manno-octulosonyl-lipid IV(A) + CMP-3-deoxy-D-manno-octulosonate <=> KDO2-lipid IVA + CMP (R05074, EC 2.4.99.13). Catalysed by 3-deoxy-D-manno-octulosonic-acid transferase: TASI_0052.
(9) KDO2-lipid IVA <=> Lauroyl-KDO2-lipid IV(A). Reaction R05146. No gene is listed for this step.
(10) Lauroyl-KDO2-lipid IV(A) <=> KDO2-lipid A. Reaction R05075. No gene is listed for this step.

C5 isoprenoid biosynthesis, non-mevalonate pathway (module M00096, partly present):
(1) D-Glyceraldehyde 3-phosphate + Pyruvate <=> 1-Deoxy-D-xylulose 5-phosphate. Pyruvate + D-Glyceraldehyde 3-phosphate <=> 1-Deoxy-D-xylulose 5-phosphate + CO2 (R05636, EC 2.2.1.7). Catalysed by 1-deoxy-D-xylulose-5-phosphate synthase: TASI_1119.
(2) 1-Deoxy-D-xylulose 5-phosphate <=> 2-C-Methyl-D-erythritol 4-phosphate. 2-C-Methyl-D-erythritol 4-phosphate + NADP+ <=> 1-Deoxy-D-xylulose 5-phosphate + NADPH + H+ (R05688, EC 1.1.1.267). Catalysed by 1-deoxy-D-xylulose-5-phosphate reductoisomerase: TASI_0883.
(3) 2-C-Methyl-D-erythritol 4-phosphate <=> 4-(Cytidine 5'-diphospho)-2-C-methyl-D-erythritol. 2-C-Methyl-D-erythritol 4-phosphate + CTP <=> 4-(Cytidine 5'-diphospho)-2-C-methyl-D-erythritol + Diphosphate (R05633, EC 2.7.7.60). Catalysed by 2-C-methyl-D-erythritol 4-phosphate cytidylyltransferase: TASI_0499.
(4) 4-(Cytidine 5'-diphospho)-2-C-methyl-D-erythritol <=> 2-Phospho-4-(cytidine 5'-diphospho)-2-C-methyl-D-erythritol. 4-(Cytidine 5'-diphospho)-2-C-methyl-D-erythritol + ATP <=> 2-Phospho-4-(cytidine 5'-diphospho)-2-C-methyl-D-erythritol + ADP (R05634, EC 2.7.1.148). Catalysed by 4-diphosphocytidyl-2-C-methyl-D-erythritol kinase: TASI_0333.
(5) 2-Phospho-4-(cytidine 5'-diphospho)-2-C-methyl-D-erythritol <=> 2-C-Methyl-D-erythritol 2,4-cyclodiphosphate. 2-Phospho-4-(cytidine 5'-diphospho)-2-C-methyl-D-erythritol <=> 2-C-Methyl-D-erythritol 2,4-cyclodiphosphate + CMP (R05637, EC 4.6.1.12). Catalysed by 2-C-methyl-D-erythritol 2,4-cyclodiphosphate synthase: TASI_0500.
(6) 2-C-Methyl-D-erythritol 2,4-cyclodiphosphate <=> 1-Hydroxy-2-methyl-2-butenyl 4-diphosphate. 2-C-Methyl-D-erythritol 2,4-cyclodiphosphate + 2 Reduced ferredoxin <=> 1-Hydroxy-2-methyl-2-butenyl 4-diphosphate + H2O + 2 Oxidized ferredoxin (R08689, EC 1.17.7.1). Catalysed by (E)-4-hydroxy-3-methylbut-2-enyl-diphosphate synthase: TASI_0759. Alternatively: 1-Hydroxy-2-methyl-2-butenyl 4-diphosphate + H2O + Oxidized flavodoxin <=> 2-C-Methyl-D-erythritol 2,4-cyclodiphosphate + Reduced flavodoxin (R10859, EC 1.17.7.3). Catalysed by (E)-4-hydroxy-3-methylbut-2-enyl-diphosphate synthase: TASI_0759.
(7) 1-Hydroxy-2-methyl-2-butenyl 4-diphosphate <=> Isopentenyl diphosphate. 1-Hydroxy-2-methyl-2-butenyl 4-diphosphate + 2 Reduced ferredoxin + 2 H+ <=> Isopentenyl diphosphate + 2 Oxidized ferredoxin + H2O (R05884, EC 1.17.7.4). Catalysed by 4-hydroxy-3-methylbut-2-en-1-yl diphosphate reductase: TASI_0573.
(8) Isopentenyl diphosphate <=> Dimethylallyl diphosphate. Reaction R01123. No gene is listed for this step.

Gluconeogenesis, oxaloacetate => fructose-6P (module M00003, partly present):
(1) Oxaloacetate <=> Phosphoenolpyruvate. Reaction R00431 or R00726 or R00341. No gene is listed for this step.
(2) Phosphoenolpyruvate <=> 2-Phospho-D-glycerate. 2-Phospho-D-glycerate <=> Phosphoenolpyruvate + H2O (R00658, EC 4.2.1.11). Catalysed by enolase 1/2/3: TASI_1050.
(3) 2-Phospho-D-glycerate <=> 3-Phospho-D-glycerate (R01518, EC 5.4.2.11). Catalysed by 2,3-bisphosphoglycerate-dependent phosphoglycerate mutase: TASI_0142.
(4) 3-Phospho-D-glycerate <=> 3-Phospho-D-glyceroyl phosphate. Reaction R01512 (TASI_1326), as in step 2 of module M00165.
(5) 3-Phospho-D-glyceroyl phosphate <=> D-Glyceraldehyde 3-phosphate. Reaction R01061 (TASI_1327), as in step 3 of module M00165.
(6) D-Glyceraldehyde 3-phosphate <=> Glycerone phosphate. Reaction R01015 (TASI_0409), as in step 4 of module M00165.
(7) Glycerone phosphate + D-Glyceraldehyde 3-phosphate <=> D-Fructose 1,6-bisphosphate. Reaction R01068 (TASI_1324), as in step 5 of module M00165.
(8) D-Fructose 1,6-bisphosphate <=> D-Fructose 6-phosphate. Reaction R00762 (TASI_0582), as in step 6 of module M00165.

Methionine biosynthesis, aspartate => homoserine => methionine (module M00017, partly present):
(1) L-Aspartate <=> 4-Phospho-L-aspartate. Reaction R00480 (TASI_0653), as in step 1 of module M00016.
(2) 4-Phospho-L-aspartate <=> L-Aspartate 4-semialdehyde. Reaction R02291 (TASI_0808), as in step 2 of module M00016.
(3) L-Aspartate 4-semialdehyde <=> L-Homoserine. Reaction R01773 (TASI_0970), as in step 3 of module M00018. Alternatively: Reaction R01775 (TASI_0970), as in step 3 of module M00018.
(4) L-Homoserine <=> O-Succinyl-L-homoserine. Succinyl-CoA + L-Homoserine <=> CoA + O-Succinyl-L-homoserine (R01777, EC 2.3.1.46). Catalysed by homoserine O-acetyltransferase/O-succinyltransferase: TASI_1417.
(5) O-Succinyl-L-homoserine <=> L-Cystathionine. Reaction R03260. No gene is listed for this step.
(6) From the product of step 3: L-Homoserine <=> O-Phospho-L-homoserine. Reaction R01771 (TASI_0798), as in step 4 of module M00018.
(7) O-Phospho-L-homoserine <=> L-Cystathionine. Reaction R13363. No gene is listed for this step.
(8) L-Cystathionine <=> L-Homocysteine. Reaction R01286. No gene is listed for this step.
(9) L-Homocysteine <=> L-Methionine. 5-Methyltetrahydropteroyltri-L-glutamate + L-Homocysteine <=> Tetrahydropteroyltri-L-glutamate + L-Methionine (R04405, EC 2.1.1.14). Catalysed by 5-methyltetrahydropteroyltriglutamate--homocysteine methyltransferase: TASI_0322.

De novo pyrimidine biosynthesis, glutamine (+ PRPP) => UMP (module M00051, partly present):
(1) L-Glutamine <=> Carbamoyl phosphate. 2 ATP + L-Glutamine + HCO3- + H2O <=> 2 ADP + Orthophosphate + L-Glutamate + Carbamoyl phosphate (R00575, EC 6.3.5.5). Catalysed by carbamoyl-phosphate synthase large subunit: TASI_1222; carbamoyl-phosphate synthase small subunit: TASI_1223.
(2) Carbamoyl phosphate <=> N-Carbamoyl-L-aspartate. Carbamoyl phosphate + L-Aspartate <=> Orthophosphate + N-Carbamoyl-L-aspartate (R01397, EC 2.1.3.2). Catalysed by aspartate carbamoyltransferase catalytic subunit: TASI_1392.
(3) N-Carbamoyl-L-aspartate <=> (S)-Dihydroorotate. (S)-Dihydroorotate + H2O <=> N-Carbamoyl-L-aspartate (R01993, EC 3.5.2.3). Catalysed by dihydroorotase: TASI_0398, TASI_1391.
(4) (S)-Dihydroorotate <=> Orotate. (S)-Dihydroorotate + Quinone <=> Orotate + Hydroquinone (R01868, EC 1.3.5.2). Catalysed by dihydroorotate dehydrogenase: TASI_1251.
(5) Orotate + 5-Phospho-alpha-D-ribose 1-diphosphate <=> Orotidine 5'-phosphate. Orotidine 5'-phosphate + Diphosphate <=> Orotate + 5-Phospho-alpha-D-ribose 1-diphosphate (R01870, EC 2.4.2.10). Catalysed by orotate phosphoribosyltransferase: TASI_1413.
(6) Orotidine 5'-phosphate <=> UMP. Orotidine 5'-phosphate <=> UMP + CO2 (R00965, EC 4.1.1.23). Catalysed by orotidine-5'-phosphate decarboxylase: TASI_0354.

Pentose phosphate pathway (Pentose phosphate cycle) (module M00004, partly present):
(1) beta-D-Glucose 6-phosphate <=> D-Glucono-1,5-lactone 6-phosphate. Reaction R02736 or R10907. No gene is listed for this step.
(2) D-Glucono-1,5-lactone 6-phosphate <=> 6-Phospho-D-gluconate. Reaction R02035. No gene is listed for this step.
(3) 6-Phospho-D-gluconate <=> D-Ribulose 5-phosphate. Reaction R01528 or R10221. No gene is listed for this step.
(4) D-Ribulose 5-phosphate <=> D-Xylulose 5-phosphate. Reaction R01529 (TASI_0228), as in step 13 of module M00165.
(5) From the product of step 3: D-Ribulose 5-phosphate <=> D-Ribose 5-phosphate. Reaction R01056 (TASI_0961), as in step 12 of module M00165.
(6) D-Ribose 5-phosphate + D-Xylulose 5-phosphate <=> Sedoheptulose 7-phosphate + D-Glyceraldehyde 3-phosphate. Reaction R01641 (TASI_1328), as in step 11 of module M00165.
(7) Sedoheptulose 7-phosphate + D-Glyceraldehyde 3-phosphate <=> D-Erythrose 4-phosphate + D-Fructose 6-phosphate. Reaction R08575. No gene is listed for this step.
(8) D-Erythrose 4-phosphate + D-Xylulose 5-phosphate <=> D-Fructose 6-phosphate + D-Glyceraldehyde 3-phosphate. Reaction R01067 (TASI_1328), as in step 7 of module M00165.
(9) D-Fructose 6-phosphate <=> alpha-D-Glucose 6-phosphate. alpha-D-Glucose 6-phosphate <=> D-Fructose 6-phosphate (R13199, EC 5.3.1.9). Catalysed by glucose-6-phosphate isomerase: TASI_1244.
(10) alpha-D-Glucose 6-phosphate <=> beta-D-Glucose 6-phosphate (R02739, EC 5.3.1.9). Catalysed by glucose-6-phosphate isomerase: TASI_1244.

Ubiquinone biosynthesis, prokaryotes, chorismate (+ polyprenyl-PP) => ubiquinol (module M00117, partly present):
(1) Chorismate <=> 4-Hydroxybenzoate. Reaction R01302. No gene is listed for this step.
(2) 4-Hydroxybenzoate + all-trans-Polyprenyl diphosphate <=> 4-Hydroxy-3-polyprenylbenzoate. all-trans-Polyprenyl diphosphate + 4-Hydroxybenzoate <=> 4-Hydroxy-3-polyprenylbenzoate + Diphosphate (R05000, EC 2.5.1.39). Catalysed by 4-hydroxybenzoate polyprenyltransferase: TASI_0046.
